One subsystem of GCA_900200035.1 (dienerlab/2026_strain_course), a genome-scale metabolic model of an organism or community that the file does not name: 7 reactions and 5 genes.

1. ATP:N-acetyl-D-glucosamine 6-phosphotransferase, EC 2.7.1.59
   N-Acetyl-D-glucosamine + ATP => H+ + ADP + N-Acetyl-D-glucosamine 6-phosphate  (cytosol)
   Genes: FZTC01000015_1_167 or FZTC01000017_1_216

2. N-Acetyl-D-glucosamine-6-phosphate amidohydrolase, EC 3.5.1.25
   H2O + N-Acetyl-D-glucosamine 6-phosphate => Acetate + D-Glucosamine phosphate  (cytosol)
   Genes: FZTC01000015_1_620

3. N-Acetyl-D-galactosamine 6-phosphate amidohydrolase, EC 3.5.1.25
   H2O + N-Acetyl-D-galactosamine 6-phosphate <=> Acetate + D-Galactosamine 6-phosphate  (cytosol)
   Genes: FZTC01000015_1_620

4. D-glucosamine-6-phosphate aminohydrolase (ketol isomerizing), EC 3.5.99.6
   H2O + D-Glucosamine phosphate => NH3 + D-fructose-6-phosphate  (cytosol)
   Genes: FZTC01000015_1_621

5. D-glucosamine-6-phosphate aminohydrolase (ketol isomerizing), EC 3.5.99.6
   H2O + D-Glucosamine phosphate => NH3 + 6-O-phosphonato-beta-D-fructofuranose  (cytosol)
   Genes: FZTC01000015_1_621

6. ATP:D-glucosamine 6-phosphotransferase, EC 2.7.1.1, 2.7.1.2
   ATP + GLUM => H+ + ADP + D-Glucosamine phosphate  (cytosol)
   Genes: FZTC01000022_1_268

7. ATP:N-acetyl-D-glucosamine 6-phosphotransferase, EC 2.7.1.59
   ATP + N-Acetyl-beta-D-glucosamine => H+ + ADP + N-Acetyl-D-glucosamine 6-phosphate  (cytosol)
   Genes: FZTC01000015_1_167 or FZTC01000017_1_216

Subsystem: chitin derivatives degradation